Pantothenate and CoA biosynthesis in Clostridioides difficile 630
Subsystem of Clostridium difficile 630 (csbl/Jenior_CdifficileGENRE_2021), a genome-scale metabolic model of Clostridioides difficile 630. It holds 10 reactions and 10 genes.
The model file names no subsystems; reactions are grouped by the subsystem or pathway that their identifiers have in BiGG, VMH, KEGG or MetaCyc, so a group may be only a fragment of its pathway.

1. 2,3-Dihydroxy-3-methylbutanoate hydro-lyase (rxn00898_c), EC 4.2.1.9
   2,3-Dihydroxy-isovalerate -> H2O + 3-Methyl-2-oxobutanoate  (cytosol)
   Genes: 272563_._8_._peg_._2117

2. 5,10-Methylenetetrahydrofolate:3-methyl-2-oxobutanoate hydroxymethyltransferase (rxn00912_c), EC 2.1.2.11
   H2O + 3-Methyl-2-oxobutanoate + 5-10-Methylenetetrahydrofolate <-> Tetrahydrofolate + 2-Dehydropantoate  (cytosol)
   Genes: 272563_._8_._peg_._1587 or (272563_._8_._peg_._241 or 272563_._8_._peg_._879)

3. (R)-Pantoate:NADP+ 2-oxidoreductase (rxn01790_c), EC 1.1.1.169
   NADP + Pantoate <-> NADPH + H+ + 2-Dehydropantoate  (cytosol)
   Genes: 272563_._8_._peg_._206 or 272563_._8_._peg_._206

4. CoA:apo-[acyl-carrier-protein] pantetheinephosphotransferase (rxn06023_c), EC 2.7.8.-, 2.7.8.7
   CoA + apo-ACP <-> Adenosine 3-5-bisphosphate + ACP  (cytosol)
   Genes: 272563_._8_._peg_._2528

5. ATP:pantothenate 4'-phosphotransferase (rxn12510_c), EC 2.7.1.33
   ATP + PAN <-> ADP + H+ + 4-phosphopantothenate  (cytosol)
   Genes: 272563_._8_._peg_._3725

6. (R)-4'-Phosphopantothenate:L-cysteine ligase (rxn09177_c), EC 6.3.2.5
   CTP + L-Cysteine + 4-phosphopantothenate <-> PPi + CMP + 2 H+ + (R)-4'-Phosphopantothenoyl-L-cysteine  (cytosol)
   Genes: 272563_._8_._peg_._2711

7. N-[(R)-4'-Phosphopantothenoyl]-L-cysteine carboxy-lyase (rxn02341_c), EC 4.1.1.36
   H+ + (R)-4'-Phosphopantothenoyl-L-cysteine -> CO2 + Phosphopantetheine  (cytosol)
   Genes: 272563_._8_._peg_._2711 and 272563_._8_._peg_._2711

8. ATP:pantetheine-4'-phosphate adenylyltransferase (rxn02175_c), EC 2.7.7.3
   ATP + Phosphopantetheine <-> PPi + Dephospho-CoA  (cytosol)
   Genes: 272563_._8_._peg_._2680

9. ATP:dephospho-CoA 3'-phosphotransferase (rxn00100_c), EC 2.7.1.24
   ATP + Dephospho-CoA -> ADP + CoA + H+  (cytosol)
   Genes: 272563_._8_._peg_._1186

10. (R)-4'-Phosphopantothenate:L-cysteine ligase (rxn12512_c), EC 6.3.2.5, 6.3.2.51
   ATP + L-Cysteine + 4-phosphopantothenate -> PPi + AMP + 2 H+ + (R)-4'-Phosphopantothenoyl-L-cysteine  (cytosol)
   Genes: 272563_._8_._peg_._2711